# Carotenoid biosynthesis - Bacillus pumilus MTCC B6033
KEGG pathway bpum00906
Organism: Bacillus pumilus MTCC B6033 (Prokaryotes > Bacteria > Bacilli > Bacillus)
Derived from the reference map by orthology, which does not show that the pathway is active here.
Only part of this genome's gene assignments is listed here.
Class: Metabolism > Metabolism of terpenoids and polyketides

[Staphyloxanthin biosynthesis, bacteria, farnesyl-PP => staphyloxanthin (module M01038, partly present)]
(1) trans,trans-Farnesyl diphosphate => Presqualene diphosphate. 2 trans,trans-Farnesyl diphosphate <=> Diphosphate + Presqualene diphosphate (R00702, EC 2.5.1.96). Catalysed by 4,4'-diapophytoene synthase: BW16_05805.
(2) Presqualene diphosphate => 4,4'-Diapophytoene. Presqualene diphosphate <=> 4,4'-Diapophytoene + Diphosphate (R09793, EC 2.5.1.96). Catalysed by 4,4'-diapophytoene synthase: BW16_05805.
(3) 4,4'-Diapophytoene => 4,4'-Diaponeurosporene. 4,4'-Diapophytoene + 3 FAD <=> 4,4'-Diaponeurosporene + 3 FADH2 (R07653, EC 1.3.8.2). Catalysed by 4,4'-diapophytoene desaturase: BW16_05795.
(4) 4,4'-Diaponeurosporene => 4,4'-Diaponeurosporen-4-al. 4,4'-Diaponeurosporene + 2 Reduced acceptor + 2 Oxygen <=> 4,4'-Diaponeurosporen-4-al + 2 Acceptor + 3 H2O (R09727, EC 1.14.99.44). Catalysed by diapolycopene oxygenase: BW16_14510.
(5) 4,4'-Diaponeurosporen-4-al => 4,4'-Diaponeurosporenic acid. 4,4'-Diaponeurosporen-4-al + Reduced acceptor + Oxygen <=> 4,4'-Diaponeurosporenic acid + Acceptor + H2O (R09728, EC 1.2.99.-). Catalysed by diapolycopene oxygenase: BW16_14510.
(6) 4,4'-Diaponeurosporenic acid => Glucosyl-4,4'-diaponeurosporenoate. Reaction R07655.
(7) Glucosyl-4,4'-diaponeurosporenoate => Staphyloxanthin. Reaction R07656.

[Further reactions]
* 15-cis-Phytoene => all-trans-Phytofluene. 15-cis-Phytoene + Acceptor <=> all-trans-Phytofluene + Reduced acceptor (R09692, EC 1.3.99.28, 1.3.99.29, 1.3.99.31). Catalysed by phytoene desaturase: BW16_05800.
* all-trans-Phytofluene => all-trans-zeta-Carotene. all-trans-Phytofluene + Acceptor <=> all-trans-zeta-Carotene + Reduced acceptor (R04787, EC 1.3.99.28, 1.3.99.29, 1.3.99.31). Catalysed by phytoene desaturase: BW16_05800.
* all-trans-zeta-Carotene => all-trans-Neurosporene. all-trans-zeta-Carotene + Reduced acceptor + Oxygen <=> all-trans-Neurosporene + 2 H2O + Acceptor (R04798, EC 1.3.99.26, 1.3.99.28, 1.3.99.31). Catalysed by phytoene desaturase: BW16_05800.
* all-trans-Neurosporene => Lycopene. all-trans-Neurosporene + Reduced acceptor + Oxygen <=> Lycopene + Acceptor + 2 H2O (R04800, EC 1.3.99.26, 1.3.99.31). Catalysed by phytoene desaturase: BW16_05800.
* 4,4'-Diaponeurosporene => 4,4'-Diaponeurosporenic acid. 4,4'-Diaponeurosporene + 3 Reduced acceptor + 3 Oxygen <=> 4,4'-Diaponeurosporenic acid + 3 Acceptor + 4 H2O (R07654). Catalysed by diapolycopene oxygenase: BW16_14510.
* 4,4'-Diaponeurosporene => 4,4'-Diapolycopene. 4,4'-Diaponeurosporene + FAD <=> 4,4'-Diapolycopene + FADH2 (R09746, EC 1.3.8.2). Catalysed by 4,4'-diapophytoene desaturase: BW16_05795.
* 4,4'-Diapolycopene => 4,4'-Diapolycopenedial. 4,4'-Diapolycopene + 4 Reduced acceptor + 4 Oxygen <=> 4,4'-Diapolycopenedial + 4 Acceptor + 6 H2O (R09671, EC 1.14.99.44). Catalysed by diapolycopene oxygenase: BW16_14510.
